Transport in an organism or community that the file does not name
Subsystem of Halomonas_M9 (EnuhBlaise/Halomonas-elongata-Genome-Scale-Model), a genome-scale metabolic model of an organism or community that the file does not name. It holds 111 reactions and 170 genes.
The model file names no subsystems; reactions are grouped by the subsystem or pathway that their identifiers have in BiGG, VMH, KEGG or MetaCyc, so a group may be only a fragment of its pathway.

1. 2  hydroxymethyl phenol transport inout via proton symport (2HXMPt6)
   H+ [extracellular space] + 2 Hydroxymethyl phenol [extracellular space] <=> H+ [cytosol] + 2 Hydroxymethyl phenol [cytosol]

2. 2 Phosphoglycolate transport inout via proton symport (2PGLYCt6)
   H+ [extracellular space] + 2-Phosphoglycolate [extracellular space] <=> 2-Phosphoglycolate [cytosol] + H+ [cytosol]

3. 4-hydroxy-L-threonine transport (4HTHRtex)
   4-Hydroxy-L-threonine [extracellular space] <=> 4-Hydroxy-L-threonine [periplasm]
   Genes: fig_6666666_879901_peg_1602

4. N-Acetyl-D-glucosamine transport via PEP:Pyr PTS (ACGApts)
   Phosphoenolpyruvate [cytosol] + N-Acetyl-D-glucosamine [extracellular space] => N-Acetyl-D-glucosamine 6-phosphate [cytosol] + Pyruvate [cytosol]
   Genes: fig_6666666_879901_peg_1610 or (fig_6666666_879901_peg_1610 and fig_6666666_879901_peg_3537) or (fig_6666666_879901_peg_1610 and fig_6666666_879901_peg_3537 and fig_6666666_879901_peg_3672)

5. Adenosine transport in via proton symport (ADNt2)
   Adenosine [extracellular space] + H+ [extracellular space] => Adenosine [cytosol] + H+ [cytosol]
   Genes: fig_6666666_879901_peg_2214

6. L-alanine transport via ABC system (ALAabc)
   ATP [cytosol] + H2O [cytosol] + L-Alanine [extracellular space] => ADP [cytosol] + L-Alanine [cytosol] + H+ [cytosol] + Phosphate [cytosol]
   Genes: fig_6666666_879901_peg_425 or (fig_6666666_879901_peg_422 and fig_6666666_879901_peg_423 and fig_6666666_879901_peg_424 and fig_6666666_879901_peg_425 and fig_6666666_879901_peg_806)

7. L-arabinose transport via ABC system (ARBabc), EC 3.6.3.17
   ATP [cytosol] + H2O [cytosol] + L-Arabinose [extracellular space] => ADP [cytosol] + L-Arabinose [cytosol] + H+ [cytosol] + Phosphate [cytosol]
   Genes: (fig_6666666_879901_peg_1074 and fig_6666666_879901_peg_1075 and fig_6666666_879901_peg_852) or (fig_6666666_879901_peg_1076 and fig_6666666_879901_peg_1077 and fig_6666666_879901_peg_1078)

8. L-arabinose transport via proton symport (ARBt2r)
   L-Arabinose [extracellular space] + H+ [extracellular space] <=> L-Arabinose [cytosol] + H+ [cytosol]
   Genes: fig_6666666_879901_peg_557 or fig_6666666_879901_peg_960

9. L asparagine reversible transport via proton symport (ASNt2r)
   L-Asparagine [extracellular space] + H+ [extracellular space] <=> L-Asparagine [cytosol] + H+ [cytosol]

10. L-aspartate transport via ABC system (ASPabc), EC 3.6.3.21
   ATP [cytosol] + H2O [cytosol] + L-Aspartate [extracellular space] => ADP [cytosol] + L-Aspartate [cytosol] + H+ [cytosol] + Phosphate [cytosol]
   Genes: fig_6666666_879901_peg_687

11. L aspartate reversible transport via proton symport (ASPt2r)
   L-Aspartate [extracellular space] + H+ [extracellular space] <=> L-Aspartate [cytosol] + H+ [cytosol]
   Genes: fig_6666666_879901_peg_803

12. Cadminum transport out via antiport (CD2t4)
   Cadmium [cytosol] + H+ [extracellular space] + Potassium [extracellular space] => H+ [cytosol] + Potassium [cytosol] + Cadmium [extracellular space]

13. Choline transport via ABC system (CHLabc)
   ATP [cytosol] + H2O [cytosol] + Choline [extracellular space] => ADP [cytosol] + Choline [cytosol] + H+ [cytosol] + Phosphate [cytosol]
   Genes: fig_6666666_879901_peg_1834 or (fig_6666666_879901_peg_1636 and fig_6666666_879901_peg_1833) or (fig_6666666_879901_peg_3904 and fig_6666666_879901_peg_3905 and fig_6666666_879901_peg_3906 and fig_6666666_879901_peg_3907)

14. Choline sulfate transport in via ABC system (CHOLSabc_1)
   ATP [cytosol] + H2O [cytosol] + Choline sulfate [extracellular space] => ADP [cytosol] + H+ [cytosol] + Phosphate [cytosol] + Choline sulfate [cytosol]
   Genes: fig_6666666_879901_peg_1636 and fig_6666666_879901_peg_1833

15. Cobalt (Co+2) transport via diffusion (extracellular to cytoplasm) (COBALTt5)
   Co2+ [cytosol] <=> Co2+ [extracellular space]
   Genes: fig_6666666_879901_peg_1369

16. L-carnitine transport via ABC system (CRNabc)
   ATP [cytosol] + H2O [cytosol] + L-Carnitine [extracellular space] => ADP [cytosol] + L-Carnitine [cytosol] + H+ [cytosol] + Phosphate [cytosol]
   Genes: fig_6666666_879901_peg_1834 or (fig_6666666_879901_peg_1636 and fig_6666666_879901_peg_1833)

17. Chromate transport out via proton antiport (CRO4t3)
   H+ [extracellular space] + Chromate [cytosol] => H+ [cytosol] + Chromate [extracellular space]
   Genes: fig_6666666_879901_peg_1685 or fig_6666666_879901_peg_1686

18. Copper export via ATPase (Cut1), EC 3.6.3.4
   ATP [cytosol] + Cu2+ [cytosol] + H2O [cytosol] => ADP [cytosol] + H+ [cytosol] + Phosphate [cytosol] + Cu2+ [extracellular space]
   Genes: fig_6666666_879901_peg_1921 or fig_6666666_879901_peg_1924

19. Cytidine transport in via proton symport (CYTDt2)
   Cytidine [extracellular space] + H+ [extracellular space] => Cytidine [cytosol] + H+ [cytosol]
   Genes: fig_6666666_879901_peg_2214

20. Diacetyl transport out via proton antiport (DACTt3)
   H+ [extracellular space] + Diacetyl [cytosol] => H+ [cytosol] + Diacetyl [extracellular space]

21. D-alanine transport via proton symport (DALAt2r)
   D-Alanine [extracellular space] + H+ [extracellular space] <=> D-Alanine [cytosol] + H+ [cytosol]
   Genes: fig_6666666_879901_peg_2375 or fig_6666666_879901_peg_2874 or fig_6666666_879901_peg_2906

22. Dextrin transport in via proton symport (DEXTRINt2)
   H+ [extracellular space] + Dextrin [extracellular space] => H+ [cytosol] + Dextrin [cytosol]

23. Dipeptide transport via ABC system  cgly (DIPEPabc15)
   ATP [cytosol] + H2O [cytosol] + Cys-Gly [extracellular space] => ADP [cytosol] + Cys-Gly [cytosol] + H+ [cytosol] + Phosphate [cytosol]
   Genes: fig_6666666_879901_peg_1621 and fig_6666666_879901_peg_193 and fig_6666666_879901_peg_264

24. D-serine transport via proton symport (DSERt2)
   H+ [extracellular space] + D-Serine [extracellular space] <=> H+ [cytosol] + D-Serine [cytosol]
   Genes: fig_6666666_879901_peg_2874

25. Iron (II) transport via ABC system (FE2abc)
   ATP [cytosol] + H2O [cytosol] + Fe2+ [extracellular space] => ADP [cytosol] + Fe2+ [cytosol] + H+ [cytosol] + Phosphate [cytosol]
   Genes: fig_6666666_879901_peg_1526 or fig_6666666_879901_peg_553 or (fig_6666666_879901_peg_1900 and fig_6666666_879901_peg_2677)

26. Iron (III) transport via ABC system (FE3abc), EC 3.6.3.30
   ATP [cytosol] + H2O [cytosol] + Fe3+ [extracellular space] => ADP [cytosol] + Fe3+ [cytosol] + H+ [cytosol] + Phosphate [cytosol]
   Genes: fig_6666666_879901_peg_1526 or fig_6666666_879901_peg_18 or fig_6666666_879901_peg_2700 or fig_6666666_879901_peg_3806 or (fig_6666666_879901_peg_18 and fig_6666666_879901_peg_3806)

27. Iron  III  dicitrate transport via ABC system (FEDCabc)
   ATP [cytosol] + H2O [cytosol] + 2 Citrate [extracellular space] + Fe3+ [extracellular space] => ADP [cytosol] + 2 Citrate [cytosol] + Fe3+ [cytosol] + H+ [cytosol] + Phosphate [cytosol]
   Genes: fig_6666666_879901_peg_3137 or fig_6666666_879901_peg_3138 or (fig_6666666_879901_peg_3137 and fig_6666666_879901_peg_3138) or (fig_6666666_879901_peg_2039 and fig_6666666_879901_peg_2040 and fig_6666666_879901_peg_2041)

28. Folate transport via proton simport (FOLt)
   H+ [extracellular space] + Folate [extracellular space] <=> H+ [cytosol] + Folate [cytosol]

29. D-fructose transport via PEP:Pyr PTS (FRUpts)
   Phosphoenolpyruvate [cytosol] + D-Fructose [extracellular space] => D-Fructose 1-phosphate [cytosol] + Pyruvate [cytosol]
   Genes: (fig_6666666_879901_peg_1610 and fig_6666666_879901_peg_2630) or (fig_6666666_879901_peg_1610 and fig_6666666_879901_peg_3672) or (fig_6666666_879901_peg_2628 and fig_6666666_879901_peg_2630) or (fig_6666666_879901_peg_1610 and fig_6666666_879901_peg_3670 and fig_6666666_879901_peg_3672)

30. D-fructose transport in via proton symport (periplasm) (FRUt3)
   D-Fructose [periplasm] + H+ [periplasm] => D-Fructose [cytosol] + H+ [cytosol]
   Genes: fig_6666666_879901_peg_858

31. Fumarate reversible transport via symport (FUMt2r)
   Fumarate [extracellular space] + H+ [extracellular space] <=> Fumarate [cytosol] + H+ [cytosol]
   Genes: fig_6666666_879901_peg_1130

32. D-galactose transport via ABC system (GALabc), EC 3.6.3.17
   ATP [cytosol] + H2O [cytosol] + D-Galactose [extracellular space] => ADP [cytosol] + D-Galactose [cytosol] + H+ [cytosol] + Phosphate [cytosol]
   Genes: fig_6666666_879901_peg_2950

33. Galactarate transport in via proton symport (GALCTRt2)
   H+ [extracellular space] + D Galactarate [extracellular space] => H+ [cytosol] + D Galactarate [cytosol]

34. D galactose transport in via proton symport (GALt2)
   D-Galactose [extracellular space] + H+ [extracellular space] => D-Galactose [cytosol] + H+ [cytosol]
   Genes: fig_6666666_879901_peg_2087 or fig_6666666_879901_peg_557

35. Galactitol transport via PEP:Pyr PTS (GALTpts)
   Phosphoenolpyruvate [cytosol] + Galactitol [extracellular space] => Galactitol 1-phosphate [cytosol] + Pyruvate [cytosol]
   Genes: fig_6666666_879901_peg_1610

36. D-glucosamine transport via PEP:Pyr PTS (GAMpts)
   Phosphoenolpyruvate [cytosol] + D-Glucosamine [extracellular space] => D-Glucosamine 6-phosphate [cytosol] + Pyruvate [cytosol]
   Genes: fig_6666666_879901_peg_1610 or (fig_6666666_879901_peg_1610 and fig_6666666_879901_peg_3672)

37. Gamma butyrobetaine transport in via ABC system (GBBTNabc)
   ATP [cytosol] + H2O [cytosol] + Gamma-butyrobetaine [extracellular space] => ADP [cytosol] + Gamma-butyrobetaine [cytosol] + H+ [cytosol] + Phosphate [cytosol]
   Genes: fig_6666666_879901_peg_1636 and fig_6666666_879901_peg_1833

38. D-glucose transport via ABC system (GLCabc), EC 3.6.3.17
   ATP [cytosol] + H2O [cytosol] + D-Glucose [extracellular space] => ADP [cytosol] + D-Glucose [cytosol] + H+ [cytosol] + Phosphate [cytosol]
   Genes: fig_6666666_879901_peg_2650 and fig_6666666_879901_peg_2651 and fig_6666666_879901_peg_3754

39. D-gluconate transport via proton symport, reversible (GLCNt2r)
   D-Gluconate [extracellular space] + H+ [extracellular space] <=> D-Gluconate [cytosol] + H+ [cytosol]
   Genes: fig_6666666_879901_peg_3097

40. D-glucose transport via PEP:Pyr PTS (GLCpts)
   Phosphoenolpyruvate [cytosol] + D-Glucose [extracellular space] => D-Glucose 6-phosphate [cytosol] + Pyruvate [cytosol]
   Genes: fig_6666666_879901_peg_1610 or (fig_6666666_879901_peg_1610 and fig_6666666_879901_peg_3672)

41. L-glutamine transport via ABC system (GLNabc), EC 3.6.3.21
   ATP [cytosol] + H2O [cytosol] + L-Glutamine [extracellular space] => ADP [cytosol] + L-Glutamine [cytosol] + H+ [cytosol] + Phosphate [cytosol]
   Genes: fig_6666666_879901_peg_687 or (fig_6666666_879901_peg_1494 and fig_6666666_879901_peg_2559) or (fig_6666666_879901_peg_3739 and fig_6666666_879901_peg_3740 and fig_6666666_879901_peg_3741)

42. L-glutamate transport via ABC system (GLUabc), EC 3.6.3.21
   ATP [cytosol] + H2O [cytosol] + L-Glutamate [extracellular space] => ADP [cytosol] + L-Glutamate [cytosol] + H+ [cytosol] + Phosphate [cytosol]
   Genes: fig_6666666_879901_peg_687 or (fig_6666666_879901_peg_1493 and fig_6666666_879901_peg_1494)

43. L glutamate transport via proton symport  reversible (GLUt2r)
   L-Glutamate [extracellular space] + H+ [extracellular space] <=> L-Glutamate [cytosol] + H+ [cytosol]
   Genes: fig_6666666_879901_peg_1130 or fig_6666666_879901_peg_803

44. Na+/glutamate symport (GLUt4)
   L-Glutamate [extracellular space] + Sodium [extracellular space] => L-Glutamate [cytosol] + Sodium [cytosol]
   Genes: fig_6666666_879901_peg_1130 or fig_6666666_879901_peg_803

45. Glycine transport via ABC system (GLYabcpp)
   ATP [cytosol] + H2O [cytosol] + Glycine [periplasm] => ADP [cytosol] + Glycine [cytosol] + H+ [cytosol] + Phosphate [cytosol]
   Genes: (fig_6666666_879901_peg_4069 and fig_6666666_879901_peg_4070 and fig_6666666_879901_peg_4071 and fig_6666666_879901_peg_4072) or (fig_6666666_879901_peg_805 and fig_6666666_879901_peg_806 and fig_6666666_879901_peg_807 and fig_6666666_879901_peg_808 and fig_6666666_879901_peg_809)

46. Glycine betaine transport via ABC system (GLYBabc)
   ATP [cytosol] + H2O [cytosol] + Glycine betaine [extracellular space] => ADP [cytosol] + Glycine betaine [cytosol] + H+ [cytosol] + Phosphate [cytosol]
   Genes: fig_6666666_879901_peg_1834 or (fig_6666666_879901_peg_1636 and fig_6666666_879901_peg_1833) or (fig_6666666_879901_peg_2012 and fig_6666666_879901_peg_2013) or (fig_6666666_879901_peg_2011 and fig_6666666_879901_peg_2012 and fig_6666666_879901_peg_2013) or (fig_6666666_879901_peg_3904 and fig_6666666_879901_peg_3905 and fig_6666666_879901_peg_3906 and fig_6666666_879901_peg_3907)

47. Glycine betaine transport via proton symport, reversible (GLYBt2r)
   Glycine betaine [extracellular space] + H+ [extracellular space] <=> Glycine betaine [cytosol] + H+ [cytosol]
   Genes: fig_6666666_879901_peg_1101 or fig_6666666_879901_peg_1190 or fig_6666666_879901_peg_1423

48. Sn-Glycerol 3-phosphate transport via ABC system (GLYC3Pabc), EC 3.6.3.20
   ATP [cytosol] + H2O [cytosol] + Glycerol 3-phosphate [extracellular space] => ADP [cytosol] + Glycerol 3-phosphate [cytosol] + H+ [cytosol] + Phosphate [cytosol]
   Genes: (fig_6666666_879901_peg_1039 and fig_6666666_879901_peg_3754) or (fig_6666666_879901_peg_1073 and fig_6666666_879901_peg_342) or (fig_6666666_879901_peg_1041 and fig_6666666_879901_peg_853 and fig_6666666_879901_peg_854) or (fig_6666666_879901_peg_3751 and fig_6666666_879901_peg_3752 and fig_6666666_879901_peg_3753 and fig_6666666_879901_peg_3754)

49. Hexadecanoate transport via proton symport (HDCAt2)
   H+ [extracellular space] + Hexadecanoate (n-C16:0) [extracellular space] => H+ [cytosol] + Hexadecanoate (n-C16:0) [cytosol]
   Genes: fig_6666666_879901_peg_2263

50. Hexadecanoate transport via proton symport (HDCAt2pp)
   H+ [periplasm] + Hexadecanoate (n-C16:0) [periplasm] => H+ [cytosol] + Hexadecanoate (n-C16:0) [cytosol]
   Genes: fig_6666666_879901_peg_1959 or fig_6666666_879901_peg_2263

51. Hexanesulfonate transport via ABC system (HEXSabc)
   ATP [cytosol] + H2O [cytosol] + Hexanesulfonate [extracellular space] => ADP [cytosol] + H+ [cytosol] + Phosphate [cytosol] + Hexanesulfonate [cytosol]
   Genes: fig_6666666_879901_peg_2732

52. L-histidine transport via ABC system (HISabc), EC 3.6.3.21
   ATP [cytosol] + H2O [cytosol] + L-Histidine [extracellular space] => ADP [cytosol] + H+ [cytosol] + L-Histidine [cytosol] + Phosphate [cytosol]
   Genes: fig_6666666_879901_peg_1216 and fig_6666666_879901_peg_1217

53. L-isoleucine transport via ABC system (ILEabc)
   ATP [cytosol] + H2O [cytosol] + L-Isoleucine [extracellular space] => ADP [cytosol] + H+ [cytosol] + L-Isoleucine [cytosol] + Phosphate [cytosol]
   Genes: fig_6666666_879901_peg_425 or (fig_6666666_879901_peg_422 and fig_6666666_879901_peg_423 and fig_6666666_879901_peg_424 and fig_6666666_879901_peg_425 and fig_6666666_879901_peg_806)

54. Inositol transport in via ABC transport (INSTabc)
   ATP [cytosol] + H2O [cytosol] + Myo-Inositol [extracellular space] => ADP [cytosol] + H+ [cytosol] + Myo-Inositol [cytosol] + Phosphate [cytosol]
   Genes: fig_6666666_879901_peg_1041

55. Potassium transport via uniport (facilitated diffusion) (Kt1)
   Potassium [extracellular space] => Potassium [cytosol]
   Genes: fig_6666666_879901_peg_1156

56. Lactose transport via ABC system (import) (LCTSabc)
   ATP [cytosol] + H2O [cytosol] + Lactose [extracellular space] => ADP [cytosol] + H+ [cytosol] + Lactose [cytosol] + Phosphate [cytosol]
   Genes: fig_6666666_879901_peg_1074

57. L-leucine transport via ABC system (LEUabc)
   ATP [cytosol] + H2O [cytosol] + L-Leucine [extracellular space] => ADP [cytosol] + H+ [cytosol] + L-Leucine [cytosol] + Phosphate [cytosol]
   Genes: fig_6666666_879901_peg_425 or (fig_6666666_879901_peg_422 and fig_6666666_879901_peg_423 and fig_6666666_879901_peg_424 and fig_6666666_879901_peg_425 and fig_6666666_879901_peg_806)

58. L lysine transport out via proton antiport reversible (LYSt3r)
   L-Lysine [cytosol] + H+ [extracellular space] => H+ [cytosol] + L-Lysine [extracellular space]
   Genes: fig_6666666_879901_peg_1363

59. Malate HNa lactate antiporter (MALt10)
   L-Lactate [cytosol] + Sodium [cytosol] + 2 H+ [extracellular space] + L-Malate [extracellular space] => 2 H+ [cytosol] + L-Malate [cytosol] + L-Lactate [extracellular space] + Sodium [extracellular space]
   Genes: fig_6666666_879901_peg_1208

60. L malate reversible transport via proton symport (MALt2r)
   H+ [extracellular space] + L-Malate [extracellular space] <=> H+ [cytosol] + L-Malate [cytosol]
   Genes: fig_6666666_879901_peg_1130

61. Maltose transport via ABC system (MALTabc), EC 3.6.3.19
   ATP [cytosol] + H2O [cytosol] + Maltose [extracellular space] => ADP [cytosol] + H+ [cytosol] + Maltose [cytosol] + Phosphate [cytosol]
   Genes: fig_6666666_879901_peg_1040 or fig_6666666_879901_peg_2652 or (fig_6666666_879901_peg_1039 and fig_6666666_879901_peg_3754) or (fig_6666666_879901_peg_2650 and fig_6666666_879901_peg_2651 and fig_6666666_879901_peg_3754) or (fig_6666666_879901_peg_2642 and fig_6666666_879901_peg_2643 and fig_6666666_879901_peg_2644 and fig_6666666_879901_peg_2645 and fig_6666666_879901_peg_2647)

62. MALTHPabc
   ATP [cytosol] + H2O [cytosol] + Maltoheptaose [extracellular space] => ADP [cytosol] + H+ [cytosol] + Maltoheptaose [cytosol] + Phosphate [cytosol]
   Genes: fig_6666666_879901_peg_2650 and fig_6666666_879901_peg_2651 and fig_6666666_879901_peg_3754

63. Maltohexaose transport via ABC system (MALTHXabc)
   ATP [cytosol] + H2O [cytosol] + Maltohexaose [extracellular space] => ADP [cytosol] + H+ [cytosol] + Maltohexaose [cytosol] + Phosphate [cytosol]
   Genes: fig_6666666_879901_peg_2642 and fig_6666666_879901_peg_2643 and fig_6666666_879901_peg_2644 and fig_6666666_879901_peg_2645 and fig_6666666_879901_peg_2647

64. Maltose transport via PEP:Pyr PTS (MALTpts)
   Phosphoenolpyruvate [cytosol] + Maltose [extracellular space] => Maltose 6'-phosphate [cytosol] + Pyruvate [cytosol]
   Genes: (fig_6666666_879901_peg_1610 and fig_6666666_879901_peg_2645) or (fig_6666666_879901_peg_1610 and fig_6666666_879901_peg_3672)

65. Maltotriose transport via ABC system (MALTTRabc), EC 3.6.3
   ATP [cytosol] + H2O [cytosol] + Maltotriose [extracellular space] => ADP [cytosol] + H+ [cytosol] + Maltotriose [cytosol] + Phosphate [cytosol]
   Genes: fig_6666666_879901_peg_2642 and fig_6666666_879901_peg_2643 and fig_6666666_879901_peg_2644 and fig_6666666_879901_peg_2645 and fig_6666666_879901_peg_2647

66. MAN1P transport inout via proton symport (MAN1Pt6)
   H+ [extracellular space] + D-Mannose 1-phosphate [extracellular space] <=> H+ [cytosol] + D-Mannose 1-phosphate [cytosol]

67. D-mannose transport via PEP:Pyr PTS (MANpts)
   Phosphoenolpyruvate [cytosol] + D-Mannose [extracellular space] => D-Mannose 6-phosphate [cytosol] + Pyruvate [cytosol]
   Genes: fig_6666666_879901_peg_1610 or (fig_6666666_879901_peg_1610 and fig_6666666_879901_peg_3672)

68. L-methionine transport via ABC system (METabc)
   ATP [cytosol] + H2O [cytosol] + L-Methionine [extracellular space] => ADP [cytosol] + H+ [cytosol] + L-Methionine [cytosol] + Phosphate [cytosol]
   Genes: fig_6666666_879901_peg_2559 or (fig_6666666_879901_peg_20 and fig_6666666_879901_peg_2280) or (fig_6666666_879901_peg_1049 and fig_6666666_879901_peg_1050 and fig_6666666_879901_peg_1051)

69. Magnesium transport in/out via permease (no H+) (MGt5)
   Magnesium [extracellular space] => Magnesium [cytosol]
   Genes: fig_6666666_879901_peg_1369 or fig_6666666_879901_peg_673

70. Manganese transport via ABC system (MNabc), EC 3.6.3.35
   ATP [cytosol] + H2O [cytosol] + Mn2+ [extracellular space] => ADP [cytosol] + H+ [cytosol] + Mn2+ [cytosol] + Phosphate [cytosol]
   Genes: fig_6666666_879901_peg_1682 or fig_6666666_879901_peg_3340 or (fig_6666666_879901_peg_783 and fig_6666666_879901_peg_784 and fig_6666666_879901_peg_785) or (fig_6666666_879901_peg_2032 and fig_6666666_879901_peg_2033 and fig_6666666_879901_peg_2034 and fig_6666666_879901_peg_2035)

71. Mannitol transport via PEP:Pyr PTS (MNLpts)
   Phosphoenolpyruvate [cytosol] + D-Mannitol [extracellular space] => D-Mannitol 1-phosphate [cytosol] + Pyruvate [cytosol]
   Genes: fig_6666666_879901_peg_1610 or (fig_6666666_879901_peg_1610 and fig_6666666_879901_peg_3672)

72. Molybdate transport via ABC system (MOBDabc), EC 3.6.3.29
   ATP [cytosol] + H2O [cytosol] + Molybdate [extracellular space] => ADP [cytosol] + H+ [cytosol] + Molybdate [cytosol] + Phosphate [cytosol]
   Genes: fig_6666666_879901_peg_1900 or fig_6666666_879901_peg_3692

73. NADH: quinone oxidoreductas, NQR-type (NADHNQR)
   4 H+ [cytosol] + Sodium [cytosol] + NADH [cytosol] + Ubiquinone-8 [cytosol] => NAD+ [cytosol] + Ubiquinol-8 [cytosol] + 3 H+ [periplasm] + Sodium [periplasm]
   Genes: fig_6666666_879901_peg_110 and fig_6666666_879901_peg_111 and fig_6666666_879901_peg_112 and fig_6666666_879901_peg_113 and fig_6666666_879901_peg_114 and fig_6666666_879901_peg_115

74. Sodium proton antiporter (H:NA is 2) (NAt3_2)
   Sodium [cytosol] + 2 H+ [extracellular space] => 2 H+ [cytosol] + Sodium [extracellular space]
   Genes: fig_6666666_879901_peg_352

75. Ammonia ireversible transport (periplasm) (NH4tpp_1)
   H+ [periplasm] + Ammonium [periplasm] => H+ [cytosol] + Ammonium [cytosol]
   Genes: fig_6666666_879901_peg_3017

76. Nickel transport via ABC system (NIabc), EC 3.6.3.24
   ATP [cytosol] + H2O [cytosol] + Nickel [extracellular space] => ADP [cytosol] + H+ [cytosol] + Nickel [cytosol] + Phosphate [cytosol]
   Genes: fig_6666666_879901_peg_108 or fig_6666666_879901_peg_1832

77. Octadecanoate transport via proton symport (OCDCAt2)
   H+ [extracellular space] + Octadecanoate (n-C18:0) [extracellular space] => H+ [cytosol] + Octadecanoate (n-C18:0) [cytosol]
   Genes: fig_6666666_879901_peg_2263

78. Octadecanoate transport via proton symport (OCDCAt2pp)
   H+ [periplasm] + Octadecanoate (n-C18:0) [periplasm] => H+ [cytosol] + Octadecanoate (n-C18:0) [cytosol]
   Genes: fig_6666666_879901_peg_1846

79. Octadecenoate transport via proton symport (OCDCEAt2pp)
   H+ [periplasm] + Octadecenoate (n-C18:1) [periplasm] => H+ [cytosol] + Octadecenoate (n-C18:1) [cytosol]
   Genes: fig_6666666_879901_peg_1846

80. Pdima translocase (PDIMAT)
   Phthiocerol dimycocerosate A (Mtb) [cytosol] => Phthiocerol dimycocerosate A (Mtb) [extracellular space]

81. Phosphate transport via ABC system (PIabc), EC 3.6.3.27
   ATP [cytosol] + H2O [cytosol] + Phosphate [extracellular space] => ADP [cytosol] + H+ [cytosol] + 2 Phosphate [cytosol]
   Genes: fig_6666666_879901_peg_1838 or (fig_6666666_879901_peg_1838 and fig_6666666_879901_peg_1839 and fig_6666666_879901_peg_1840)

82. L-proline transport via ABC system (PROabc)
   ATP [cytosol] + H2O [cytosol] + L-Proline [extracellular space] => ADP [cytosol] + H+ [cytosol] + Phosphate [cytosol] + L-Proline [cytosol]
   Genes: fig_6666666_879901_peg_18 or fig_6666666_879901_peg_1834 or (fig_6666666_879901_peg_2011 and fig_6666666_879901_peg_2012 and fig_6666666_879901_peg_2013)

83. Putrescine transport via ABC system (PTRCabc), EC 3.6.3.31
   ATP [cytosol] + H2O [cytosol] + Putrescine [extracellular space] => ADP [cytosol] + H+ [cytosol] + Phosphate [cytosol] + Putrescine [cytosol]
   Genes: fig_6666666_879901_peg_3706 or (fig_6666666_879901_peg_3701 and fig_6666666_879901_peg_3706) or (fig_6666666_879901_peg_3703 and fig_6666666_879901_peg_3704 and fig_6666666_879901_peg_3706) or (fig_6666666_879901_peg_3704 and fig_6666666_879901_peg_3705 and fig_6666666_879901_peg_3706) or (fig_6666666_879901_peg_1899 and fig_6666666_879901_peg_3701 and fig_6666666_879901_peg_3705 and fig_6666666_879901_peg_3706)

84. Raffinose transport in via proton symport (RAFFINt2)
   H+ [extracellular space] + Raffinose [extracellular space] => H+ [cytosol] + Raffinose [cytosol]

85. Ferredoxin:NAD oxidoreductase ( 2 protons traslocation) (RNF)
   3 H+ [cytosol] + NAD+ [cytosol] + Ferredoxin (reduced form 4:2) [cytosol] => NADH [cytosol] + 2 H+ [extracellular space] + Ferredoxin (oxidized form 4:2) [cytosol]
   Genes: fig_6666666_879901_peg_1121

86. Salicin transport via PEP:Pyr PTS (SALCpts)
   Phosphoenolpyruvate [cytosol] + Salicin [extracellular space] => Pyruvate [cytosol] + Salicin 6-phosphate [cytosol]
   Genes: fig_6666666_879901_peg_1610 and fig_6666666_879901_peg_3672

87. L-serine transport via ABC system (periplasm) (SERabcpp)
   ATP [cytosol] + H2O [cytosol] + L-Serine [periplasm] => ADP [cytosol] + H+ [cytosol] + Phosphate [cytosol] + L-Serine [cytosol]
   Genes: fig_6666666_879901_peg_805 and fig_6666666_879901_peg_806 and fig_6666666_879901_peg_807 and fig_6666666_879901_peg_808 and fig_6666666_879901_peg_809

88. Sulfate transport in via proton symport (SO4t2)
   H+ [extracellular space] + Sulfate [extracellular space] => H+ [cytosol] + Sulfate [cytosol]
   Genes: fig_6666666_879901_peg_2694 or fig_6666666_879901_peg_271

89. Spermidine transport via ABC system (SPMDabc), EC 3.6.3.31
   ATP [cytosol] + H2O [cytosol] + Spermidine [extracellular space] => ADP [cytosol] + H+ [cytosol] + Phosphate [cytosol] + Spermidine [cytosol]
   Genes: fig_6666666_879901_peg_3706 or (fig_6666666_879901_peg_3703 and fig_6666666_879901_peg_3706) or (fig_6666666_879901_peg_3703 and fig_6666666_879901_peg_3704 and fig_6666666_879901_peg_3706) or (fig_6666666_879901_peg_3704 and fig_6666666_879901_peg_3705 and fig_6666666_879901_peg_3706) or (fig_6666666_879901_peg_1899 and fig_6666666_879901_peg_3701 and fig_6666666_879901_peg_3705 and fig_6666666_879901_peg_3706)

90. Sulfur diffusion (St)
   Sulfur [extracellular space] <=> Sulfur [cytosol]
   Genes: none (spontaneous)

91. Sucrose transport via PEP:Pyr PTS (SUCpts)
   Phosphoenolpyruvate [cytosol] + Sucrose [extracellular space] => Pyruvate [cytosol] + Sucrose 6-phosphate [cytosol]
   Genes: fig_6666666_879901_peg_1610 or (fig_6666666_879901_peg_1610 and fig_6666666_879901_peg_3672)

92. Sucrose ABC transporter (periplasm) (SUCRabcpp_syn)
   ATP [cytosol] + H2O [cytosol] + Sucrose [periplasm] => ADP [cytosol] + H+ [cytosol] + Phosphate [cytosol] + Sucrose [cytosol]
   Genes: fig_6666666_879901_peg_1039 and fig_6666666_879901_peg_1072

93. Sulfate transport via ABC system (SULabc), EC 3.6.3.25
   ATP [cytosol] + H2O [cytosol] + Sulfate [extracellular space] => ADP [cytosol] + H+ [cytosol] + Phosphate [cytosol] + Sulfate [cytosol]
   Genes: fig_6666666_879901_peg_1900 or fig_6666666_879901_peg_271 or fig_6666666_879901_peg_3661 or (fig_6666666_879901_peg_2395 and fig_6666666_879901_peg_511 and fig_6666666_879901_peg_512 and fig_6666666_879901_peg_513) or (fig_6666666_879901_peg_511 and fig_6666666_879901_peg_512 and fig_6666666_879901_peg_513 and fig_6666666_879901_peg_514)

94. Taurine transport via ABC system (TAURabc), EC 3.6.3.36
   ATP [cytosol] + H2O [cytosol] + Taurine [extracellular space] => ADP [cytosol] + H+ [cytosol] + Phosphate [cytosol] + Taurine [cytosol]
   Genes: fig_6666666_879901_peg_2732

95. Thiamine transport via ABC system (THMabc)
   ATP [cytosol] + H2O [cytosol] + Thiamin [extracellular space] => ADP [cytosol] + H+ [cytosol] + Phosphate [cytosol] + Thiamin [cytosol]
   Genes: fig_6666666_879901_peg_1900

96. Thymidine transport in via proton symport (THMDt2)
   H+ [extracellular space] + Thymidine [extracellular space] => H+ [cytosol] + Thymidine [cytosol]
   Genes: fig_6666666_879901_peg_2214

97. Trehalose  transport via ABC system (TREabc)
   ATP [cytosol] + H2O [cytosol] + Trehalose [extracellular space] => ADP [cytosol] + H+ [cytosol] + Phosphate [cytosol] + Trehalose [cytosol]
   Genes: fig_6666666_879901_peg_2650 and fig_6666666_879901_peg_2651 and fig_6666666_879901_peg_3754

98. Trehalose transport via PEP:Pyr PTS (TREpts), EC 2.7.1.69
   Phosphoenolpyruvate [cytosol] + Trehalose [extracellular space] => Pyruvate [cytosol] + Alpha,alpha'-Trehalose 6-phosphate [cytosol]
   Genes: fig_6666666_879901_peg_1610 or (fig_6666666_879901_peg_1610 and fig_6666666_879901_peg_3672)

99. Thiosulfate transport via ABC system (TSULabc), EC 3.6.3.25
   ATP [cytosol] + H2O [cytosol] + Thiosulfate [extracellular space] => ADP [cytosol] + H+ [cytosol] + Phosphate [cytosol] + Thiosulfate [cytosol]
   Genes: fig_6666666_879901_peg_1900 or fig_6666666_879901_peg_271 or fig_6666666_879901_peg_3661 or (fig_6666666_879901_peg_511 and fig_6666666_879901_peg_512 and fig_6666666_879901_peg_513) or (fig_6666666_879901_peg_511 and fig_6666666_879901_peg_512 and fig_6666666_879901_peg_513 and fig_6666666_879901_peg_514)

100. Tetradecanoate transport via proton symport (TTDCAt2)
   H+ [extracellular space] + Tetradecanoate (n-C14:0) [extracellular space] => H+ [cytosol] + Tetradecanoate (n-C14:0) [cytosol]
   Genes: fig_6666666_879901_peg_2263

101. Uracil transport in via proton symport (URAt2)
   H+ [extracellular space] + Uracil [extracellular space] => H+ [cytosol] + Uracil [cytosol]
   Genes: fig_6666666_879901_peg_1035 or fig_6666666_879901_peg_1173 or fig_6666666_879901_peg_1174

102. Urate permease (URATEt_1)
   H+ [extracellular space] + Urate [extracellular space] <=> H+ [cytosol] + Urate [cytosol]
   Genes: fig_6666666_879901_peg_3044 or fig_6666666_879901_peg_3327

103. L-valine transport via ABC system (VALabc)
   ATP [cytosol] + H2O [cytosol] + L-Valine [extracellular space] => ADP [cytosol] + H+ [cytosol] + Phosphate [cytosol] + L-Valine [cytosol]
   Genes: fig_6666666_879901_peg_425 or (fig_6666666_879901_peg_422 and fig_6666666_879901_peg_423 and fig_6666666_879901_peg_424 and fig_6666666_879901_peg_425 and fig_6666666_879901_peg_806)

104. Xanthine transport in via proton symport (XANt2)
   H+ [extracellular space] + Xanthine [extracellular space] => H+ [cytosol] + Xanthine [cytosol]
   Genes: fig_6666666_879901_peg_2973 or fig_6666666_879901_peg_3044

105. D-xylose transport via ABC system (XYLabc)
   ATP [cytosol] + H2O [cytosol] + D-Xylose [extracellular space] => ADP [cytosol] + H+ [cytosol] + Phosphate [cytosol] + D-Xylose [cytosol]
   Genes: (fig_6666666_879901_peg_192 and fig_6666666_879901_peg_265) or (fig_6666666_879901_peg_2950 and fig_6666666_879901_peg_3969) or (fig_6666666_879901_peg_2650 and fig_6666666_879901_peg_2651 and fig_6666666_879901_peg_3754) or (fig_6666666_879901_peg_2950 and fig_6666666_879901_peg_3078 and fig_6666666_879901_peg_3966)

106. D-xylose transport in via proton symport (XYLt2)
   H+ [extracellular space] + D-Xylose [extracellular space] => H+ [cytosol] + D-Xylose [cytosol]
   Genes: fig_6666666_879901_peg_557

107. Zinc transport via ABC system (ZNabc), EC 3.6.3.5
   ATP [cytosol] + H2O [cytosol] + Zinc [extracellular space] => ADP [cytosol] + H+ [cytosol] + Phosphate [cytosol] + Zinc [cytosol]
   Genes: fig_6666666_879901_peg_1682 or fig_6666666_879901_peg_2732 or fig_6666666_879901_peg_3340 or (fig_6666666_879901_peg_783 and fig_6666666_879901_peg_784 and fig_6666666_879901_peg_785)

108. Acetoin transport via ABC system (ACTNabc)
   ATP [cytosol] + H2O [cytosol] + R Acetoin [extracellular space] => ADP [cytosol] + H+ [cytosol] + Phosphate [cytosol] + R Acetoin [cytosol]
   Genes: fig_6666666_879901_peg_1952 and fig_6666666_879901_peg_2737

109. Acetoin efflux  via ABC system (ACTNabc1)
   ATP [cytosol] + H2O [cytosol] + R Acetoin [cytosol] => ADP [cytosol] + H+ [cytosol] + Phosphate [cytosol] + R Acetoin [extracellular space]
   Genes: fig_6666666_879901_peg_1952 and fig_6666666_879901_peg_2737

110. D-ribose transport via ABC system (RIBabc), EC 3.6.3.17
   ATP [cytosol] + H2O [cytosol] + D-Ribose [extracellular space] => ADP [cytosol] + H+ [cytosol] + Phosphate [cytosol] + D-Ribose [cytosol]
   Genes: fig_6666666_879901_peg_1807 or fig_6666666_879901_peg_3967 or (fig_6666666_879901_peg_2949 and fig_6666666_879901_peg_2950) or (fig_6666666_879901_peg_1802 and fig_6666666_879901_peg_1807 and fig_6666666_879901_peg_2949) or (fig_6666666_879901_peg_2650 and fig_6666666_879901_peg_2651 and fig_6666666_879901_peg_3754) or (fig_6666666_879901_peg_1807 and fig_6666666_879901_peg_1808 and fig_6666666_879901_peg_2949 and fig_6666666_879901_peg_3110)

111. D ribose transport out via ABC system (RIBabc1)
   ATP [cytosol] + H2O [cytosol] + D-Ribose [cytosol] => ADP [cytosol] + H+ [cytosol] + Phosphate [cytosol] + D-Ribose [extracellular space]
   Genes: fig_6666666_879901_peg_1807 and fig_6666666_879901_peg_1808 and fig_6666666_879901_peg_2949 and fig_6666666_879901_peg_3110